ecYeast9_PRESTO (HanhanXioyoge/ECOMAP): Transport (part 17 of 39)
Organism: Saccharomyces cerevisiae S288C
5260 reactions and 573 genes.
The model file names no subsystems; reactions are grouped by the subsystem or pathway that their identifiers have in BiGG, VMH, KEGG or MetaCyc, so a group may be only a fragment of its pathway.

reaction | equation | compartment | EC | gene rule | PMID
r_3865: 1-phosphatidyl-1D-myo-inositol 3-phosphate (1-16:0, 2-18:1) transport, vacuolar membrane-ER membrane | 1-phosphatidyl-1D-myo-inositol 3-phosphate (1-16:0, 2-18:1) [vacuolar membrane] => 1-phosphatidyl-1D-myo-inositol 3-phosphate (1-16:0, 2-18:1) [endoplasmic reticulum membrane] | several | - | - | -
r_3132: PI 3-P phosphatase (1-16:0, 2-18:1), ER membrane | H2O [endoplasmic reticulum membrane] + 1-phosphatidyl-1D-myo-inositol 3-phosphate (1-16:0, 2-18:1) [endoplasmic reticulum membrane] + 0.0237178 prot_P32368 [cytoplasm] => 2 H+ [endoplasmic reticulum membrane] + phosphate [endoplasmic reticulum membrane] + 1-phosphatidyl-1D-myo-inositol (1-16:0, 2-18:1) [endoplasmic reticulum membrane] | several | 3.1.3.- | SAC1 | -
r_3865_REV: 1-phosphatidyl-1D-myo-inositol 3-phosphate (1-16:0, 2-18:1) transport, vacuolar membrane-ER membrane (reversible) | 1-phosphatidyl-1D-myo-inositol 3-phosphate (1-16:0, 2-18:1) [endoplasmic reticulum membrane] => 1-phosphatidyl-1D-myo-inositol 3-phosphate (1-16:0, 2-18:1) [vacuolar membrane] | several | - | - | -
r_3945: 1-phosphatidyl-1D-myo-inositol 3-phosphate (1-16:0, 2-18:1) transport, vacuolar membrane-Golgi membrane | 1-phosphatidyl-1D-myo-inositol 3-phosphate (1-16:0, 2-18:1) [vacuolar membrane] => 1-phosphatidyl-1D-myo-inositol 3-phosphate (1-16:0, 2-18:1) [Golgi membrane] | several | - | - | -
r_3140: PI 3-P phosphatase (1-16:0, 2-18:1), Golgi membrane | H2O [Golgi membrane] + 1-phosphatidyl-1D-myo-inositol 3-phosphate (1-16:0, 2-18:1) [Golgi membrane] + 0.0237178 prot_P32368 [cytoplasm] => phosphate [Golgi membrane] + 2 H+ [Golgi membrane] + 1-phosphatidyl-1D-myo-inositol (1-16:0, 2-18:1) [Golgi membrane] | several | 3.1.3.- | SAC1 | -
r_3945_REV: 1-phosphatidyl-1D-myo-inositol 3-phosphate (1-16:0, 2-18:1) transport, vacuolar membrane-Golgi membrane (reversible) | 1-phosphatidyl-1D-myo-inositol 3-phosphate (1-16:0, 2-18:1) [Golgi membrane] => 1-phosphatidyl-1D-myo-inositol 3-phosphate (1-16:0, 2-18:1) [vacuolar membrane] | several | - | - | -
r_3841_REV: 1-phosphatidyl-1D-myo-inositol (1-16:0, 2-18:1) transport, ER membrane-vacuolar membrane (reversible) | 1-phosphatidyl-1D-myo-inositol (1-16:0, 2-18:1) [vacuolar membrane] => 1-phosphatidyl-1D-myo-inositol (1-16:0, 2-18:1) [endoplasmic reticulum membrane] | several | - | - | -
r_2448: PS synthase (1-18:0, 2-16:1), ER membrane | CDP-diacylglycerol (1-18:0, 2-16:1) [endoplasmic reticulum membrane] + L-serine [endoplasmic reticulum membrane] + 0.0263291 prot_P08456 [cytoplasm] => 2 H+ [endoplasmic reticulum membrane] + CMP [endoplasmic reticulum membrane] + phosphatidyl-L-serine (1-18:0, 2-16:1) [endoplasmic reticulum membrane] | several | 2.7.8.8 | CHO1 | -
r_3767: phosphatidyl-L-serine (1-18:0, 2-16:1) transport, ER membrane-mitochondrial membrane | phosphatidyl-L-serine (1-18:0, 2-16:1) [endoplasmic reticulum membrane] => phosphatidyl-L-serine (1-18:0, 2-16:1) [mitochondrial membrane] | several | - | - | -
r_2466: PS decarboxylase (1-18:0, 2-16:1), mitochondrial membrane | phosphatidyl-L-serine (1-18:0, 2-16:1) [mitochondrial membrane] + 0.042875 prot_P39006 [cytoplasm] => CO2 [mitochondrial membrane] + phosphatidylethanolamine (1-18:0, 2-16:1) [mitochondrial membrane] | several | 4.1.1.65 | PSD1 | -
r_3775: phosphatidylethanolamine (1-18:0, 2-16:1) transport, mitochondrial membrane-ER membrane | phosphatidylethanolamine (1-18:0, 2-16:1) [mitochondrial membrane] => phosphatidylethanolamine (1-18:0, 2-16:1) [endoplasmic reticulum membrane] | several | - | - | -
r_3741: phosphatidylethanolamine (1-18:0, 2-16:1) transport, ER membrane-lipid particle | phosphatidylethanolamine (1-18:0, 2-16:1) [endoplasmic reticulum membrane] => phosphatidylethanolamine (1-18:0, 2-16:1) [lipid particle] | several | - | - | -
r_3326: PE phospholipase A2 (1-18:0, 2-16:1), lipid particle | H2O [lipid particle] + phosphatidylethanolamine (1-18:0, 2-16:1) [lipid particle] + 2.31972 prot_P36165 [cytoplasm] => H+ [lipid particle] + palmitoleate [lipid particle] + 1-acylglycerophosphoethanolamine (18:0) [lipid particle] | several | 3.1.1.3 | TGL4 | -
r_3741_REV: phosphatidylethanolamine (1-18:0, 2-16:1) transport, ER membrane-lipid particle (reversible) | phosphatidylethanolamine (1-18:0, 2-16:1) [lipid particle] => phosphatidylethanolamine (1-18:0, 2-16:1) [endoplasmic reticulum membrane] | several | - | - | -
r_3775_REV: phosphatidylethanolamine (1-18:0, 2-16:1) transport, mitochondrial membrane-ER membrane (reversible) | phosphatidylethanolamine (1-18:0, 2-16:1) [endoplasmic reticulum membrane] => phosphatidylethanolamine (1-18:0, 2-16:1) [mitochondrial membrane] | several | - | - | -
r_3823_REV: phosphatidylethanolamine (1-18:0, 2-16:1) transport, Golgi membrane-ER membrane (reversible) | phosphatidylethanolamine (1-18:0, 2-16:1) [endoplasmic reticulum membrane] + 0.137339 prot_P39524 [cytoplasm] => phosphatidylethanolamine (1-18:0, 2-16:1) [Golgi membrane] | several | - | DRS2 | -
r_3823: phosphatidylethanolamine (1-18:0, 2-16:1) transport, Golgi membrane-ER membrane | phosphatidylethanolamine (1-18:0, 2-16:1) [Golgi membrane] + 0.137339 prot_P39524 [cytoplasm] => phosphatidylethanolamine (1-18:0, 2-16:1) [endoplasmic reticulum membrane] | several | - | DRS2 | -
r_3855_REV: phosphatidylethanolamine (1-18:0, 2-16:1) transport, vacuolar membrane-ER membrane (reversible) | phosphatidylethanolamine (1-18:0, 2-16:1) [endoplasmic reticulum membrane] => phosphatidylethanolamine (1-18:0, 2-16:1) [vacuolar membrane] | several | - | - | -
r_3855: phosphatidylethanolamine (1-18:0, 2-16:1) transport, vacuolar membrane-ER membrane | phosphatidylethanolamine (1-18:0, 2-16:1) [vacuolar membrane] => phosphatidylethanolamine (1-18:0, 2-16:1) [endoplasmic reticulum membrane] | several | - | - | -
r_3887: phosphatidylethanolamine (1-18:0, 2-16:1) transport, ER membrane-cell envelope | phosphatidylethanolamine (1-18:0, 2-16:1) [endoplasmic reticulum membrane] + 0.137339 prot_P39524 [cytoplasm] => phosphatidylethanolamine (1-18:0, 2-16:1) [cell envelope] | several | - | DRS2 | -
r_3048_EXP_1: PE phospholipase B (1-18:0, 2-16:1), cell envelope | H2O [cell envelope] + phosphatidylethanolamine (1-18:0, 2-16:1) [cell envelope] + 0.0197454 prot_Q03674 [cytoplasm] => H+ [cell envelope] + palmitoleate [cell envelope] + 1-acylglycerophosphoethanolamine (18:0) [cell envelope] | several | 3.1.1.5 | PLB2 | -
r_3048_EXP_2: PE phospholipase B (1-18:0, 2-16:1), cell envelope | H2O [cell envelope] + phosphatidylethanolamine (1-18:0, 2-16:1) [cell envelope] + 0.0187541 prot_P39105 [cytoplasm] => H+ [cell envelope] + palmitoleate [cell envelope] + 1-acylglycerophosphoethanolamine (18:0) [cell envelope] | several | 3.1.1.5 | PLB1 | -
r_3887_REV: phosphatidylethanolamine (1-18:0, 2-16:1) transport, ER membrane-cell envelope (reversible) | phosphatidylethanolamine (1-18:0, 2-16:1) [cell envelope] + 0.137339 prot_P39524 [cytoplasm] => phosphatidylethanolamine (1-18:0, 2-16:1) [endoplasmic reticulum membrane] | several | - | DRS2 | -
r_3999: phosphatidylethanolamine (1-18:0, 2-16:1) [endoplasmic reticulum membrane] SLIME rxn | phosphatidylethanolamine (1-18:0, 2-16:1) [endoplasmic reticulum membrane] => 0.718008 phosphatidylethanolamine backbone [endoplasmic reticulum membrane] + 0.254413 C16:1 chain [cytoplasm] + 0.284483 C18:0 chain [cytoplasm] | several | - | - | -
r_3767_REV: phosphatidyl-L-serine (1-18:0, 2-16:1) transport, ER membrane-mitochondrial membrane (reversible) | phosphatidyl-L-serine (1-18:0, 2-16:1) [mitochondrial membrane] => phosphatidyl-L-serine (1-18:0, 2-16:1) [endoplasmic reticulum membrane] | several | - | - | -
r_3815_EXP_1: phosphatidyl-L-serine (1-18:0, 2-16:1) transport, ER membrane-Golgi membrane | phosphatidyl-L-serine (1-18:0, 2-16:1) [endoplasmic reticulum membrane] + 0.116308 prot_P40527 [cytoplasm] => phosphatidyl-L-serine (1-18:0, 2-16:1) [Golgi membrane] | several | - | NEO1 | -
r_2474: PS decarboxylase (1-18:0, 2-16:1), Golgi membrane | phosphatidyl-L-serine (1-18:0, 2-16:1) [Golgi membrane] + 0.0985341 prot_P53037 [cytoplasm] => CO2 [Golgi membrane] + phosphatidylethanolamine (1-18:0, 2-16:1) [Golgi membrane] | several | 4.1.1.65 | PSD2 | -
r_3815_REV_EXP_1: phosphatidyl-L-serine (1-18:0, 2-16:1) transport, ER membrane-Golgi membrane (reversible) | phosphatidyl-L-serine (1-18:0, 2-16:1) [Golgi membrane] + 0.116308 prot_P40527 [cytoplasm] => phosphatidyl-L-serine (1-18:0, 2-16:1) [endoplasmic reticulum membrane] | several | - | NEO1 | -
r_3815_EXP_2: phosphatidyl-L-serine (1-18:0, 2-16:1) transport, ER membrane-Golgi membrane | phosphatidyl-L-serine (1-18:0, 2-16:1) [endoplasmic reticulum membrane] + 0.168202 prot_Q12674 [cytoplasm] => phosphatidyl-L-serine (1-18:0, 2-16:1) [Golgi membrane] | several | - | DNF3 | -
r_3815_REV_EXP_2: phosphatidyl-L-serine (1-18:0, 2-16:1) transport, ER membrane-Golgi membrane (reversible) | phosphatidyl-L-serine (1-18:0, 2-16:1) [Golgi membrane] + 0.168202 prot_Q12674 [cytoplasm] => phosphatidyl-L-serine (1-18:0, 2-16:1) [endoplasmic reticulum membrane] | several | - | DNF3 | -
r_3847: phosphatidyl-L-serine (1-18:0, 2-16:1) transport, ER membrane-vacuolar membrane | phosphatidyl-L-serine (1-18:0, 2-16:1) [endoplasmic reticulum membrane] => phosphatidyl-L-serine (1-18:0, 2-16:1) [vacuolar membrane] | several | - | - | -
r_2482: PS decarboxylase (1-18:0, 2-16:1), vacuolar membrane | phosphatidyl-L-serine (1-18:0, 2-16:1) [vacuolar membrane] + 0.0985341 prot_P53037 [cytoplasm] => CO2 [vacuolar membrane] + phosphatidylethanolamine (1-18:0, 2-16:1) [vacuolar membrane] | several | 4.1.1.65 | PSD2 | -
r_3847_REV: phosphatidyl-L-serine (1-18:0, 2-16:1) transport, ER membrane-vacuolar membrane (reversible) | phosphatidyl-L-serine (1-18:0, 2-16:1) [vacuolar membrane] => phosphatidyl-L-serine (1-18:0, 2-16:1) [endoplasmic reticulum membrane] | several | - | - | -
r_3895: phosphatidyl-L-serine (1-18:0, 2-16:1) transport, ER membrane-cell envelope | phosphatidyl-L-serine (1-18:0, 2-16:1) [endoplasmic reticulum membrane] + 0.116308 prot_P40527 [cytoplasm] => phosphatidyl-L-serine (1-18:0, 2-16:1) [cell envelope] | several | - | NEO1 | -
r_3060_EXP_1: PS phospholipase B (1-18:0, 2-16:1), cell envelope | H2O [cell envelope] + phosphatidyl-L-serine (1-18:0, 2-16:1) [cell envelope] + 0.0197454 prot_Q03674 [cytoplasm] => H+ [cell envelope] + palmitoleate [cell envelope] + 1-acylglycerophosphoserine (18:0) [cell envelope] | several | 3.1.1.5 | PLB2 | -
r_3060_EXP_2: PS phospholipase B (1-18:0, 2-16:1), cell envelope | H2O [cell envelope] + phosphatidyl-L-serine (1-18:0, 2-16:1) [cell envelope] + 0.0196465 prot_Q08108 [cytoplasm] => H+ [cell envelope] + palmitoleate [cell envelope] + 1-acylglycerophosphoserine (18:0) [cell envelope] | several | 3.1.1.5 | PLB3 | -
r_3895_REV: phosphatidyl-L-serine (1-18:0, 2-16:1) transport, ER membrane-cell envelope (reversible) | phosphatidyl-L-serine (1-18:0, 2-16:1) [cell envelope] + 0.116308 prot_P40527 [cytoplasm] => phosphatidyl-L-serine (1-18:0, 2-16:1) [endoplasmic reticulum membrane] | several | - | NEO1 | -
r_3981: phosphatidyl-L-serine (1-18:0, 2-16:1) [endoplasmic reticulum membrane] SLIME rxn | phosphatidyl-L-serine (1-18:0, 2-16:1) [endoplasmic reticulum membrane] => 0.762018 phosphatidyl-L-serine backbone [endoplasmic reticulum membrane] + 0.254413 C16:1 chain [cytoplasm] + 0.284483 C18:0 chain [cytoplasm] | several | - | - | -
r_2456: PI synthase (1-18:0, 2-16:1), ER membrane | CDP-diacylglycerol (1-18:0, 2-16:1) [endoplasmic reticulum membrane] + myo-inositol [endoplasmic reticulum membrane] + 15.2108 prot_P06197 [cytoplasm] => 2 H+ [endoplasmic reticulum membrane] + CMP [endoplasmic reticulum membrane] + 1-phosphatidyl-1D-myo-inositol (1-18:0, 2-16:1) [endoplasmic reticulum membrane] | several | 2.7.8.11 | PIS1 | -
r_3007: PC (1-18:1, 2-16:1) diacylglycerol (1-18:1, 2-18:1) acyltransferase, ER membrane | diglyceride (1-18:1, 2-18:1) [endoplasmic reticulum membrane] + phosphatidylcholine (1-18:1, 2-16:1) [endoplasmic reticulum membrane] + 6048.08 prot_P40345 [cytoplasm] => triglyceride (1-18:1, 2-18:1, 3-16:1) [endoplasmic reticulum membrane] + 1-acylglycerophosphocholine (18:1) [endoplasmic reticulum membrane] | several | 2.3.1.158 | LRO1 | -
r_3008: PC (1-16:0, 2-18:1) diacylglycerol (1-18:1, 2-18:1) acyltransferase, ER membrane | diglyceride (1-18:1, 2-18:1) [endoplasmic reticulum membrane] + phosphatidylcholine (1-16:0, 2-18:1) [endoplasmic reticulum membrane] + 6048.08 prot_P40345 [cytoplasm] => triglyceride (1-18:1, 2-18:1, 3-18:1) [endoplasmic reticulum membrane] + 1-acylglycerophosphocholine (16:0) [endoplasmic reticulum membrane] | several | 2.3.1.158 | LRO1 | -
r_3716: TAG (1-18:1, 2-18:1, 3-18:1) transport, ER membrane-lipid particle | triglyceride (1-18:1, 2-18:1, 3-18:1) [endoplasmic reticulum membrane] => triglyceride (1-18:1, 2-18:1, 3-18:1) [lipid particle] | several | - | - | -
r_3295_EXP_2: TAG lipase (1-18:1, 2-18:1, 3-18:1), lipid particle | triglyceride (1-18:1, 2-18:1, 3-18:1) [lipid particle] + H2O [lipid particle] + 2.31972 prot_P36165 [cytoplasm] => H+ [lipid particle] + oleate [lipid particle] + diglyceride (1-18:1, 2-18:1) [lipid particle] | several | 3.1.1.-, 3.1.1.3 | TGL4 | -
r_3295_EXP_3: TAG lipase (1-18:1, 2-18:1, 3-18:1), lipid particle | triglyceride (1-18:1, 2-18:1, 3-18:1) [lipid particle] + H2O [lipid particle] + 1.66244 prot_P40308 [cytoplasm] => H+ [lipid particle] + oleate [lipid particle] + diglyceride (1-18:1, 2-18:1) [lipid particle] | several | 3.1.1.-, 3.1.1.3 | TGL3 | -
r_3295_EXP_4: TAG lipase (1-18:1, 2-18:1, 3-18:1), lipid particle | triglyceride (1-18:1, 2-18:1, 3-18:1) [lipid particle] + H2O [lipid particle] + 1.91319 prot_Q12043 [cytoplasm] => H+ [lipid particle] + oleate [lipid particle] + diglyceride (1-18:1, 2-18:1) [lipid particle] | several | 3.1.1.-, 3.1.1.3 | TGL5 | -
r_3716_REV: TAG (1-18:1, 2-18:1, 3-18:1) transport, ER membrane-lipid particle (reversible) | triglyceride (1-18:1, 2-18:1, 3-18:1) [lipid particle] => triglyceride (1-18:1, 2-18:1, 3-18:1) [endoplasmic reticulum membrane] | several | - | - | -
r_4037: triglyceride (1-18:1, 2-18:1, 3-18:1) [endoplasmic reticulum membrane] SLIME rxn | triglyceride (1-18:1, 2-18:1, 3-18:1) [endoplasmic reticulum membrane] => 0.885449 triglyceride backbone [endoplasmic reticulum membrane] + 0.8474 C18:1 chain [cytoplasm] | several | - | - | -
r_3009: PC (1-16:1, 2-18:1) diacylglycerol (1-18:1, 2-18:1) acyltransferase, ER membrane | diglyceride (1-18:1, 2-18:1) [endoplasmic reticulum membrane] + phosphatidylcholine (1-16:1, 2-18:1) [endoplasmic reticulum membrane] + 6048.08 prot_P40345 [cytoplasm] => triglyceride (1-18:1, 2-18:1, 3-18:1) [endoplasmic reticulum membrane] + 1-acylglycerophosphocholine (16:1) [endoplasmic reticulum membrane] | several | 2.3.1.158 | LRO1 | -
r_3010: PC (1-18:0, 2-18:1) diacylglycerol (1-18:1, 2-18:1) acyltransferase, ER membrane | diglyceride (1-18:1, 2-18:1) [endoplasmic reticulum membrane] + phosphatidylcholine (1-18:0, 2-18:1) [endoplasmic reticulum membrane] + 6048.08 prot_P40345 [cytoplasm] => triglyceride (1-18:1, 2-18:1, 3-18:1) [endoplasmic reticulum membrane] + 1-acylglycerophosphocholine (18:0) [endoplasmic reticulum membrane] | several | 2.3.1.158 | LRO1 | -
r_3011: PC (1-18:1, 2-18:1) diacylglycerol (1-18:1, 2-18:1) acyltransferase, ER membrane | diglyceride (1-18:1, 2-18:1) [endoplasmic reticulum membrane] + phosphatidylcholine (1-18:1, 2-18:1) [endoplasmic reticulum membrane] + 6048.08 prot_P40345 [cytoplasm] => triglyceride (1-18:1, 2-18:1, 3-18:1) [endoplasmic reticulum membrane] + 1-acylglycerophosphocholine (18:1) [endoplasmic reticulum membrane] | several | 2.3.1.158 | LRO1 | -
r_3561_REV: diglyceride (1-18:1, 2-18:1) transport, cytoplasm-ER membrane (reversible) | diglyceride (1-18:1, 2-18:1) [endoplasmic reticulum membrane] => diglyceride (1-18:1, 2-18:1) [cytoplasm] | several | - | - | -
r_3595: diglyceride (1-18:1, 2-18:1) transport, cytoplasm-lipid particle | diglyceride (1-18:1, 2-18:1) [cytoplasm] => diglyceride (1-18:1, 2-18:1) [lipid particle] | several | - | - | -
r_3647_REV: diglyceride (1-18:1, 2-18:1) transport, nucleus-cytoplasm (reversible) | diglyceride (1-18:1, 2-18:1) [cytoplasm] => diglyceride (1-18:1, 2-18:1) [nucleus] | several | - | - | -
r_3647: diglyceride (1-18:1, 2-18:1) transport, nucleus-cytoplasm | diglyceride (1-18:1, 2-18:1) [nucleus] => diglyceride (1-18:1, 2-18:1) [cytoplasm] | several | - | - | -
r_3796: diglyceride (1-18:1, 2-18:1) transport, ER membrane-Golgi membrane | diglyceride (1-18:1, 2-18:1) [endoplasmic reticulum membrane] => diglyceride (1-18:1, 2-18:1) [Golgi membrane] | several | - | - | -
r_4095: diglyceride (1-18:1, 2-18:1) [endoplasmic reticulum membrane] SLIME rxn | diglyceride (1-18:1, 2-18:1) [endoplasmic reticulum membrane] => 0.620998 diglyceride backbone [endoplasmic reticulum membrane] + 0.564934 C18:1 chain [cytoplasm] | several | - | - | -
r_3804_REV: phosphatidate (1-18:1, 2-18:1) transport, ER membrane-Golgi membrane (reversible) | phosphatidate (1-18:1, 2-18:1) [Golgi membrane] => phosphatidate (1-18:1, 2-18:1) [endoplasmic reticulum membrane] | several | - | - | -
r_3836: phosphatidate (1-18:1, 2-18:1) transport, ER membrane-vacuolar membrane | phosphatidate (1-18:1, 2-18:1) [endoplasmic reticulum membrane] => phosphatidate (1-18:1, 2-18:1) [vacuolar membrane] | several | - | - | -
r_2359: PA phosphatase (1-18:1, 2-18:1), vacuolar membrane | H2O [vacuolar membrane] + phosphatidate (1-18:1, 2-18:1) [vacuolar membrane] + 0.0963013 prot_Q05521 [cytoplasm] => phosphate [vacuolar membrane] + diglyceride (1-18:1, 2-18:1) [vacuolar membrane] + 2 H+ [vacuolar membrane] | several | 3.1.3.4, 3.1.3.81 | DPP1 | -
r_3836_REV: phosphatidate (1-18:1, 2-18:1) transport, ER membrane-vacuolar membrane (reversible) | phosphatidate (1-18:1, 2-18:1) [vacuolar membrane] => phosphatidate (1-18:1, 2-18:1) [endoplasmic reticulum membrane] | several | - | - | -
r_3910_REV: phosphatidate (1-18:1, 2-18:1) transport, cell envelope-ER membrane (reversible) | phosphatidate (1-18:1, 2-18:1) [endoplasmic reticulum membrane] => phosphatidate (1-18:1, 2-18:1) [cell envelope] | several | - | - | -
r_3910: phosphatidate (1-18:1, 2-18:1) transport, cell envelope-ER membrane | phosphatidate (1-18:1, 2-18:1) [cell envelope] => phosphatidate (1-18:1, 2-18:1) [endoplasmic reticulum membrane] | several | - | - | -
r_4087: phosphatidate (1-18:1, 2-18:1) [endoplasmic reticulum membrane] SLIME rxn | phosphatidate (1-18:1, 2-18:1) [endoplasmic reticulum membrane] => 0.700978 phosphatidate backbone [endoplasmic reticulum membrane] + 0.564934 C18:1 chain [cytoplasm] | several | - | - | -
r_2453: PS synthase (1-18:1, 2-18:1), ER membrane | CDP-diacylglycerol (1-18:1, 2-18:1) [endoplasmic reticulum membrane] + L-serine [endoplasmic reticulum membrane] + 0.0263291 prot_P08456 [cytoplasm] => 2 H+ [endoplasmic reticulum membrane] + CMP [endoplasmic reticulum membrane] + phosphatidyl-L-serine (1-18:1, 2-18:1) [endoplasmic reticulum membrane] | several | 2.7.8.8 | CHO1 | -
r_3772: phosphatidyl-L-serine (1-18:1, 2-18:1) transport, ER membrane-mitochondrial membrane | phosphatidyl-L-serine (1-18:1, 2-18:1) [endoplasmic reticulum membrane] => phosphatidyl-L-serine (1-18:1, 2-18:1) [mitochondrial membrane] | several | - | - | -
r_2471: PS decarboxylase (1-18:1, 2-18:1), mitochondrial membrane | phosphatidyl-L-serine (1-18:1, 2-18:1) [mitochondrial membrane] + 0.042875 prot_P39006 [cytoplasm] => CO2 [mitochondrial membrane] + phosphatidylethanolamine (1-18:1, 2-18:1) [mitochondrial membrane] | several | 4.1.1.65 | PSD1 | -
r_3780: phosphatidylethanolamine (1-18:1, 2-18:1) transport, mitochondrial membrane-ER membrane | phosphatidylethanolamine (1-18:1, 2-18:1) [mitochondrial membrane] => phosphatidylethanolamine (1-18:1, 2-18:1) [endoplasmic reticulum membrane] | several | - | - | -
r_3746: phosphatidylethanolamine (1-18:1, 2-18:1) transport, ER membrane-lipid particle | phosphatidylethanolamine (1-18:1, 2-18:1) [endoplasmic reticulum membrane] => phosphatidylethanolamine (1-18:1, 2-18:1) [lipid particle] | several | - | - | -
r_3780_REV: phosphatidylethanolamine (1-18:1, 2-18:1) transport, mitochondrial membrane-ER membrane (reversible) | phosphatidylethanolamine (1-18:1, 2-18:1) [endoplasmic reticulum membrane] => phosphatidylethanolamine (1-18:1, 2-18:1) [mitochondrial membrane] | several | - | - | -
r_3828_REV: phosphatidylethanolamine (1-18:1, 2-18:1) transport, Golgi membrane-ER membrane (reversible) | phosphatidylethanolamine (1-18:1, 2-18:1) [endoplasmic reticulum membrane] + 0.137339 prot_P39524 [cytoplasm] => phosphatidylethanolamine (1-18:1, 2-18:1) [Golgi membrane] | several | - | DRS2 | -
r_3828: phosphatidylethanolamine (1-18:1, 2-18:1) transport, Golgi membrane-ER membrane | phosphatidylethanolamine (1-18:1, 2-18:1) [Golgi membrane] + 0.137339 prot_P39524 [cytoplasm] => phosphatidylethanolamine (1-18:1, 2-18:1) [endoplasmic reticulum membrane] | several | - | DRS2 | -
r_3860_REV: phosphatidylethanolamine (1-18:1, 2-18:1) transport, vacuolar membrane-ER membrane (reversible) | phosphatidylethanolamine (1-18:1, 2-18:1) [endoplasmic reticulum membrane] => phosphatidylethanolamine (1-18:1, 2-18:1) [vacuolar membrane] | several | - | - | -
r_3860: phosphatidylethanolamine (1-18:1, 2-18:1) transport, vacuolar membrane-ER membrane | phosphatidylethanolamine (1-18:1, 2-18:1) [vacuolar membrane] => phosphatidylethanolamine (1-18:1, 2-18:1) [endoplasmic reticulum membrane] | several | - | - | -
r_3892: phosphatidylethanolamine (1-18:1, 2-18:1) transport, ER membrane-cell envelope | phosphatidylethanolamine (1-18:1, 2-18:1) [endoplasmic reticulum membrane] + 0.137339 prot_P39524 [cytoplasm] => phosphatidylethanolamine (1-18:1, 2-18:1) [cell envelope] | several | - | DRS2 | -
r_3053_EXP_1: PE phospholipase B (1-18:1, 2-18:1), cell envelope | H2O [cell envelope] + phosphatidylethanolamine (1-18:1, 2-18:1) [cell envelope] + 0.0197454 prot_Q03674 [cytoplasm] => H+ [cell envelope] + oleate [cell envelope] + 1-acylglycerophosphoethanolamine (18:1) [cell envelope] | several | 3.1.1.5 | PLB2 | -
r_3057_EXP_1: LPE phospholipase B (18:1), cell envelope | H2O [cell envelope] + 1-acylglycerophosphoethanolamine (18:1) [cell envelope] + 0.0197454 prot_Q03674 [cytoplasm] => H+ [cell envelope] + oleate [cell envelope] + sn-glycero-3-phosphoethanolamine [cell envelope] | several | 3.1.1.5 | PLB2 | -
r_3057_EXP_2: LPE phospholipase B (18:1), cell envelope | H2O [cell envelope] + 1-acylglycerophosphoethanolamine (18:1) [cell envelope] + 0.0187541 prot_P39105 [cytoplasm] => H+ [cell envelope] + oleate [cell envelope] + sn-glycero-3-phosphoethanolamine [cell envelope] | several | 3.1.1.5 | PLB1 | -
r_3053_EXP_2: PE phospholipase B (1-18:1, 2-18:1), cell envelope | H2O [cell envelope] + phosphatidylethanolamine (1-18:1, 2-18:1) [cell envelope] + 0.0187541 prot_P39105 [cytoplasm] => H+ [cell envelope] + oleate [cell envelope] + 1-acylglycerophosphoethanolamine (18:1) [cell envelope] | several | 3.1.1.5 | PLB1 | -
r_3892_REV: phosphatidylethanolamine (1-18:1, 2-18:1) transport, ER membrane-cell envelope (reversible) | phosphatidylethanolamine (1-18:1, 2-18:1) [cell envelope] + 0.137339 prot_P39524 [cytoplasm] => phosphatidylethanolamine (1-18:1, 2-18:1) [endoplasmic reticulum membrane] | several | - | DRS2 | -
r_4004: phosphatidylethanolamine (1-18:1, 2-18:1) [endoplasmic reticulum membrane] SLIME rxn | phosphatidylethanolamine (1-18:1, 2-18:1) [endoplasmic reticulum membrane] => 0.744046 phosphatidylethanolamine backbone [endoplasmic reticulum membrane] + 0.564934 C18:1 chain [cytoplasm] | several | - | - | -
r_3772_REV: phosphatidyl-L-serine (1-18:1, 2-18:1) transport, ER membrane-mitochondrial membrane (reversible) | phosphatidyl-L-serine (1-18:1, 2-18:1) [mitochondrial membrane] => phosphatidyl-L-serine (1-18:1, 2-18:1) [endoplasmic reticulum membrane] | several | - | - | -
r_3820_EXP_1: phosphatidyl-L-serine (1-18:1, 2-18:1) transport, ER membrane-Golgi membrane | phosphatidyl-L-serine (1-18:1, 2-18:1) [endoplasmic reticulum membrane] + 0.116308 prot_P40527 [cytoplasm] => phosphatidyl-L-serine (1-18:1, 2-18:1) [Golgi membrane] | several | - | NEO1 | -
r_2479: PS decarboxylase (1-18:1, 2-18:1), Golgi membrane | phosphatidyl-L-serine (1-18:1, 2-18:1) [Golgi membrane] + 0.0985341 prot_P53037 [cytoplasm] => CO2 [Golgi membrane] + phosphatidylethanolamine (1-18:1, 2-18:1) [Golgi membrane] | several | 4.1.1.65 | PSD2 | -
r_3820_REV_EXP_1: phosphatidyl-L-serine (1-18:1, 2-18:1) transport, ER membrane-Golgi membrane (reversible) | phosphatidyl-L-serine (1-18:1, 2-18:1) [Golgi membrane] + 0.116308 prot_P40527 [cytoplasm] => phosphatidyl-L-serine (1-18:1, 2-18:1) [endoplasmic reticulum membrane] | several | - | NEO1 | -
r_3820_EXP_2: phosphatidyl-L-serine (1-18:1, 2-18:1) transport, ER membrane-Golgi membrane | phosphatidyl-L-serine (1-18:1, 2-18:1) [endoplasmic reticulum membrane] + 0.168202 prot_Q12674 [cytoplasm] => phosphatidyl-L-serine (1-18:1, 2-18:1) [Golgi membrane] | several | - | DNF3 | -
r_3820_REV_EXP_2: phosphatidyl-L-serine (1-18:1, 2-18:1) transport, ER membrane-Golgi membrane (reversible) | phosphatidyl-L-serine (1-18:1, 2-18:1) [Golgi membrane] + 0.168202 prot_Q12674 [cytoplasm] => phosphatidyl-L-serine (1-18:1, 2-18:1) [endoplasmic reticulum membrane] | several | - | DNF3 | -
r_3852: phosphatidyl-L-serine (1-18:1, 2-18:1) transport, ER membrane-vacuolar membrane | phosphatidyl-L-serine (1-18:1, 2-18:1) [endoplasmic reticulum membrane] => phosphatidyl-L-serine (1-18:1, 2-18:1) [vacuolar membrane] | several | - | - | -
r_2487: PS decarboxylase (1-18:1, 2-18:1), vacuolar membrane | phosphatidyl-L-serine (1-18:1, 2-18:1) [vacuolar membrane] + 0.0985341 prot_P53037 [cytoplasm] => CO2 [vacuolar membrane] + phosphatidylethanolamine (1-18:1, 2-18:1) [vacuolar membrane] | several | 4.1.1.65 | PSD2 | -
r_3852_REV: phosphatidyl-L-serine (1-18:1, 2-18:1) transport, ER membrane-vacuolar membrane (reversible) | phosphatidyl-L-serine (1-18:1, 2-18:1) [vacuolar membrane] => phosphatidyl-L-serine (1-18:1, 2-18:1) [endoplasmic reticulum membrane] | several | - | - | -
r_3900: phosphatidyl-L-serine (1-18:1, 2-18:1) transport, ER membrane-cell envelope | phosphatidyl-L-serine (1-18:1, 2-18:1) [endoplasmic reticulum membrane] + 0.116308 prot_P40527 [cytoplasm] => phosphatidyl-L-serine (1-18:1, 2-18:1) [cell envelope] | several | - | NEO1 | -
r_3065_EXP_1: PS phospholipase B (1-18:1, 2-18:1), cell envelope | H2O [cell envelope] + phosphatidyl-L-serine (1-18:1, 2-18:1) [cell envelope] + 0.0197454 prot_Q03674 [cytoplasm] => H+ [cell envelope] + oleate [cell envelope] + 1-acylglycerophosphoserine (18:1) [cell envelope] | several | 3.1.1.5 | PLB2 | -
r_3069_EXP_1: LPS phospholipase B (18:1), cell envelope | H2O [cell envelope] + 1-acylglycerophosphoserine (18:1) [cell envelope] + 0.0197454 prot_Q03674 [cytoplasm] => H+ [cell envelope] + oleate [cell envelope] + sn-glycero-3-phosphoserine [cell envelope] | several | 3.1.1.5 | PLB2 | -
r_3069_EXP_2: LPS phospholipase B (18:1), cell envelope | H2O [cell envelope] + 1-acylglycerophosphoserine (18:1) [cell envelope] + 0.0196465 prot_Q08108 [cytoplasm] => H+ [cell envelope] + oleate [cell envelope] + sn-glycero-3-phosphoserine [cell envelope] | several | 3.1.1.5 | PLB3 | -
r_3065_EXP_2: PS phospholipase B (1-18:1, 2-18:1), cell envelope | H2O [cell envelope] + phosphatidyl-L-serine (1-18:1, 2-18:1) [cell envelope] + 0.0196465 prot_Q08108 [cytoplasm] => H+ [cell envelope] + oleate [cell envelope] + 1-acylglycerophosphoserine (18:1) [cell envelope] | several | 3.1.1.5 | PLB3 | -
r_3900_REV: phosphatidyl-L-serine (1-18:1, 2-18:1) transport, ER membrane-cell envelope (reversible) | phosphatidyl-L-serine (1-18:1, 2-18:1) [cell envelope] + 0.116308 prot_P40527 [cytoplasm] => phosphatidyl-L-serine (1-18:1, 2-18:1) [endoplasmic reticulum membrane] | several | - | NEO1 | -
r_3986: phosphatidyl-L-serine (1-18:1, 2-18:1) [endoplasmic reticulum membrane] SLIME rxn | phosphatidyl-L-serine (1-18:1, 2-18:1) [endoplasmic reticulum membrane] => 0.788056 phosphatidyl-L-serine backbone [endoplasmic reticulum membrane] + 0.564934 C18:1 chain [cytoplasm] | several | - | - | -
r_2461: PI synthase (1-18:1, 2-18:1), ER membrane | CDP-diacylglycerol (1-18:1, 2-18:1) [endoplasmic reticulum membrane] + myo-inositol [endoplasmic reticulum membrane] + 15.2108 prot_P06197 [cytoplasm] => 2 H+ [endoplasmic reticulum membrane] + CMP [endoplasmic reticulum membrane] + 1-phosphatidyl-1D-myo-inositol (1-18:1, 2-18:1) [endoplasmic reticulum membrane] | several | 2.7.8.11 | PIS1 | -
r_3569_REV: 1-phosphatidyl-1D-myo-inositol (1-18:1, 2-18:1) transport, cytoplasm-ER membrane (reversible) | 1-phosphatidyl-1D-myo-inositol (1-18:1, 2-18:1) [endoplasmic reticulum membrane] => 1-phosphatidyl-1D-myo-inositol (1-18:1, 2-18:1) [cytoplasm] | several | - | - | -
r_3569: 1-phosphatidyl-1D-myo-inositol (1-18:1, 2-18:1) transport, cytoplasm-ER membrane | 1-phosphatidyl-1D-myo-inositol (1-18:1, 2-18:1) [cytoplasm] => 1-phosphatidyl-1D-myo-inositol (1-18:1, 2-18:1) [endoplasmic reticulum membrane] | several | - | - | -
r_3812: 1-phosphatidyl-1D-myo-inositol (1-18:1, 2-18:1) transport, ER membrane-Golgi membrane | 1-phosphatidyl-1D-myo-inositol (1-18:1, 2-18:1) [endoplasmic reticulum membrane] => 1-phosphatidyl-1D-myo-inositol (1-18:1, 2-18:1) [Golgi membrane] | several | - | - | -
r_2843: phosphatidylinositol 4-kinase (1-18:1, 2-18:1), Golgi membrane | H+ [Golgi membrane] + ATP [Golgi membrane] + 1-phosphatidyl-1D-myo-inositol (1-18:1, 2-18:1) [Golgi membrane] + 2.20728 prot_Q06389 [cytoplasm] + 12.026 prot_P39104 [cytoplasm] => ADP [Golgi membrane] + 1-phosphatidyl-1D-myo-inositol 4-phosphate (1-18:1, 2-18:1) [Golgi membrane] | several | 2.7.1.67 | FRQ1 and PIK1 | -
r_3175: PI 4-P phosphatase (1-18:1, 2-18:1), Golgi membrane | H2O [Golgi membrane] + 1-phosphatidyl-1D-myo-inositol 4-phosphate (1-18:1, 2-18:1) [Golgi membrane] + 0.0237178 prot_P32368 [cytoplasm] => phosphate [Golgi membrane] + 2 H+ [Golgi membrane] + 1-phosphatidyl-1D-myo-inositol (1-18:1, 2-18:1) [Golgi membrane] | several | 3.1.3.- | SAC1 | -
r_3499: IPC synthase (PI (1-18:1, 2-18:1) ceramide-4 (C24)) | ceramide-4 (C24) [Golgi] + 1-phosphatidyl-1D-myo-inositol (1-18:1, 2-18:1) [Golgi membrane] + 1.58293 prot_Q06346 [cytoplasm] + 2.80715 prot_P36107 [cytoplasm] => inositol-P-ceramide D (C24) [Golgi] + diglyceride (1-18:1, 2-18:1) [Golgi membrane] | several | 2.-.-.- | KEI1 and AUR1 | -
r_3507: IPC synthase (PI (1-18:1, 2-18:1) ceramide-4 (C26)) | ceramide-4 (C26) [Golgi] + 1-phosphatidyl-1D-myo-inositol (1-18:1, 2-18:1) [Golgi membrane] + 1.58946 prot_Q06346 [cytoplasm] + 2.81873 prot_P36107 [cytoplasm] => inositol-P-ceramide D (C26) [Golgi] + diglyceride (1-18:1, 2-18:1) [Golgi membrane] | several | 2.-.-.- | KEI1 and AUR1 | -
r_3812_REV: 1-phosphatidyl-1D-myo-inositol (1-18:1, 2-18:1) transport, ER membrane-Golgi membrane (reversible) | 1-phosphatidyl-1D-myo-inositol (1-18:1, 2-18:1) [Golgi membrane] => 1-phosphatidyl-1D-myo-inositol (1-18:1, 2-18:1) [endoplasmic reticulum membrane] | several | - | - | -
r_3844: 1-phosphatidyl-1D-myo-inositol (1-18:1, 2-18:1) transport, ER membrane-vacuolar membrane | 1-phosphatidyl-1D-myo-inositol (1-18:1, 2-18:1) [endoplasmic reticulum membrane] => 1-phosphatidyl-1D-myo-inositol (1-18:1, 2-18:1) [vacuolar membrane] | several | - | - | -
r_2835: phosphatidylinositol 4-kinase (1-18:1, 2-18:1), vacuolar membrane | H+ [vacuolar membrane] + ATP [vacuolar membrane] + 1-phosphatidyl-1D-myo-inositol (1-18:1, 2-18:1) [vacuolar membrane] + 7.04142 prot_P42951 [cytoplasm] => ADP [vacuolar membrane] + 1-phosphatidyl-1D-myo-inositol 4-phosphate (1-18:1, 2-18:1) [vacuolar membrane] | several | 2.7.1.67 | LSB6 | -
r_2859_EXP_1: phosphatidylinositol 3-kinase (1-18:1, 2-18:1), vacuolar membrane | H+ [vacuolar membrane] + ATP [vacuolar membrane] + 1-phosphatidyl-1D-myo-inositol (1-18:1, 2-18:1) [vacuolar membrane] + 288840 prot_P22219 [cytoplasm] + 175210 prot_P22543 [cytoplasm] => ADP [vacuolar membrane] + 1-phosphatidyl-1D-myo-inositol 3-phosphate (1-18:1, 2-18:1) [vacuolar membrane] | several | 2.7.1.137, 2.7.11.1 | VPS15 and VPS34 | -
r_2883: PI 3-P 5-kinase (1-18:1, 2-18:1), vacuolar membrane | H+ [vacuolar membrane] + ATP [vacuolar membrane] + 1-phosphatidyl-1D-myo-inositol 3-phosphate (1-18:1, 2-18:1) [vacuolar membrane] + 0.308214 prot_P34756 [cytoplasm] => ADP [vacuolar membrane] + 1-phosphatidyl-1D-myo-inositol 3,5-bisphosphate (1-18:1, 2-18:1) [vacuolar membrane] | several | 2.7.1.150 | FAB1 | -
r_3661: 1-phosphatidyl-1D-myo-inositol 3,5-bisphosphate (1-18:1, 2-18:1) transport, vacuolar membrane-cytoplasm | 1-phosphatidyl-1D-myo-inositol 3,5-bisphosphate (1-18:1, 2-18:1) [vacuolar membrane] => 1-phosphatidyl-1D-myo-inositol 3,5-bisphosphate (1-18:1, 2-18:1) [cytoplasm] | several | - | - | -
r_3661_REV: 1-phosphatidyl-1D-myo-inositol 3,5-bisphosphate (1-18:1, 2-18:1) transport, vacuolar membrane-cytoplasm (reversible) | 1-phosphatidyl-1D-myo-inositol 3,5-bisphosphate (1-18:1, 2-18:1) [cytoplasm] => 1-phosphatidyl-1D-myo-inositol 3,5-bisphosphate (1-18:1, 2-18:1) [vacuolar membrane] | several | - | - | -
r_3956: 1-phosphatidyl-1D-myo-inositol 3,5-bisphosphate (1-18:1, 2-18:1) transport, vacuolar membrane-cell envelope | 1-phosphatidyl-1D-myo-inositol 3,5-bisphosphate (1-18:1, 2-18:1) [vacuolar membrane] => 1-phosphatidyl-1D-myo-inositol 3,5-bisphosphate (1-18:1, 2-18:1) [cell envelope] | several | - | - | -
r_3183_EXP_1: PI 3,5-P2 phosphatase (1-18:1, 2-18:1), cell envelope | H2O [cell envelope] + 1-phosphatidyl-1D-myo-inositol 3,5-bisphosphate (1-18:1, 2-18:1) [cell envelope] + 3.36694 prot_P50942 [cytoplasm] => 2 H+ [cell envelope] + phosphate [cell envelope] + 1-phosphatidyl-1D-myo-inositol 3-phosphate (1-18:1, 2-18:1) [cell envelope] | several | 3.1.3.-, 3.1.3.36 | INP52 | -
r_3119_EXP_1: PI 3-P phosphatase (1-18:1, 2-18:1), cell envelope | H2O [cell envelope] + 1-phosphatidyl-1D-myo-inositol 3-phosphate (1-18:1, 2-18:1) [cell envelope] + 3.36694 prot_P50942 [cytoplasm] => 2 H+ [cell envelope] + 1-phosphatidyl-1D-myo-inositol (1-18:1, 2-18:1) [cell envelope] + phosphate [cell envelope] | several | 3.1.3.-, 3.1.3.36 | INP52 | -
r_2827_EXP_1: phosphatidylinositol 4-kinase (1-18:1, 2-18:1), cell envelope | H+ [cell envelope] + ATP [cell envelope] + 1-phosphatidyl-1D-myo-inositol (1-18:1, 2-18:1) [cell envelope] + 7.04142 prot_P42951 [cytoplasm] => ADP [cell envelope] + 1-phosphatidyl-1D-myo-inositol 4-phosphate (1-18:1, 2-18:1) [cell envelope] | several | 2.7.1.67 | LSB6 | -
r_2875: PI 4-P 5-kinase (1-18:1, 2-18:1), cell envelope | H+ [cell envelope] + ATP [cell envelope] + 1-phosphatidyl-1D-myo-inositol 4-phosphate (1-18:1, 2-18:1) [cell envelope] + 13.8672 prot_P38994 [cytoplasm] => ADP [cell envelope] + 1-phosphatidyl-1D-myo-inositol 4,5-bisphosphate (1-18:1, 2-18:1) [cell envelope] | several | 2.7.1.68 | MSS4 | -
r_3199_EXP_1: PI 4,5-P2 phosphatase (1-18:1, 2-18:1), cell envelope | 1-phosphatidyl-1D-myo-inositol 4,5-bisphosphate (1-18:1, 2-18:1) [cell envelope] + H2O [cell envelope] + 2.73813 prot_P40559 [cytoplasm] => 2 H+ [cell envelope] + 1-phosphatidyl-1D-myo-inositol 4-phosphate (1-18:1, 2-18:1) [cell envelope] + phosphate [cell envelope] | several | 3.1.3.-, 3.1.3.36 | INP51 | -
r_3151_EXP_1: PI 4-P phosphatase (1-18:1, 2-18:1), cell envelope | 1-phosphatidyl-1D-myo-inositol 4-phosphate (1-18:1, 2-18:1) [cell envelope] + H2O [cell envelope] + 3.36694 prot_P50942 [cytoplasm] => 2 H+ [cell envelope] + 1-phosphatidyl-1D-myo-inositol (1-18:1, 2-18:1) [cell envelope] + phosphate [cell envelope] | several | 3.1.3.-, 3.1.3.36 | INP52 | -
r_2827_EXP_2: phosphatidylinositol 4-kinase (1-18:1, 2-18:1), cell envelope | H+ [cell envelope] + ATP [cell envelope] + 1-phosphatidyl-1D-myo-inositol (1-18:1, 2-18:1) [cell envelope] + 21.521 prot_P37297 [cytoplasm] => ADP [cell envelope] + 1-phosphatidyl-1D-myo-inositol 4-phosphate (1-18:1, 2-18:1) [cell envelope] | several | 2.7.1.67 | STT4 | -
r_3151_EXP_2: PI 4-P phosphatase (1-18:1, 2-18:1), cell envelope | 1-phosphatidyl-1D-myo-inositol 4-phosphate (1-18:1, 2-18:1) [cell envelope] + H2O [cell envelope] + 3.14588 prot_Q12271 [cytoplasm] => 2 H+ [cell envelope] + 1-phosphatidyl-1D-myo-inositol (1-18:1, 2-18:1) [cell envelope] + phosphate [cell envelope] | several | 3.1.3.-, 3.1.3.36 | INP53 | -
r_3077: PI phospholipase B (1-18:1, 2-18:1), cell envelope | 1-phosphatidyl-1D-myo-inositol (1-18:1, 2-18:1) [cell envelope] + H2O [cell envelope] + 0.0196465 prot_Q08108 [cytoplasm] => H+ [cell envelope] + oleate [cell envelope] + 1-acylglycerophosphoinositol (18:1) [cell envelope] | several | 3.1.1.5 | PLB3 | -
r_3081: LPI phospholipase B (18:1), cell envelope | H2O [cell envelope] + 1-acylglycerophosphoinositol (18:1) [cell envelope] + 0.0196465 prot_Q08108 [cytoplasm] => 2 H+ [cell envelope] + oleate [cell envelope] + 1-(sn-glycero-3-phospho)-1D-myo-inositol [cell envelope] | several | 3.1.1.5 | PLB3 | -
r_3876_REV: 1-phosphatidyl-1D-myo-inositol (1-18:1, 2-18:1) transport, ER membrane-cell envelope (reversible) | 1-phosphatidyl-1D-myo-inositol (1-18:1, 2-18:1) [cell envelope] => 1-phosphatidyl-1D-myo-inositol (1-18:1, 2-18:1) [endoplasmic reticulum membrane] | several | - | - | -